MetaCyc:Rubisco shunt in an organism or community that the file does not name
Subsystem of Model Exported from COBRA Toolbox (emilpaulitz/PCM), a genome-scale metabolic model of an organism or community that the file does not name. It holds 25 reactions and 17 genes.

1. Pyr kinase, EC 2.7.1.40
   Adenosine 5-diphosphate + Phosphoenolpyruvate + H+, proton + 0.00453322 prot_G00370 + 0.00471191 prot_G00958 → Adenosine 5-triphosphate + Pyruvate  (chloroplast)
   Genes: ATSus_1_1G39000 and ATSus_1_3G32190

2. Ru5P kinase, EC 2.7.1.19
   Adenosine 5-triphosphate + Ribulose 5-phosphate + 0.0168559 prot_G00255 → Adenosine 5-diphosphate + H+, proton + Ribulose 1,5-bisphosphate  (chloroplast)
   Genes: ATSus_1_1G38620

3. Pyr kinase, EC 2.7.1.40
   Adenosine 5-diphosphate + Phosphoenolpyruvate + H+, proton + 0.00471191 prot_G00958 + 0.00459929 prot_G01349 → Adenosine 5-triphosphate + Pyruvate  (chloroplast)
   Genes: ATSus_1_3G32190 and ATSus_1_5G51710

4. D-Fructose 6-phosphate:D-glyceraldehyde-3-phosphate glycolaldehyde transferase (reversible), EC 2.2.1.1
   2 H+, proton + Xylulose 5-phosphate + Erythrose 4-phosphate + 0.173375 prot_G00508 → D-Fructose 6-phosphate + Glyceraldehyde 3-phosphate  (chloroplast)
   Genes: ATSus_1_2G44210

5. D-Fructose 6-phosphate:D-glyceraldehyde-3-phosphate glycolaldehyde transferase, EC 2.2.1.1
   D-Fructose 6-phosphate + Glyceraldehyde 3-phosphate + 0.173375 prot_G00508 → 2 H+, proton + Xylulose 5-phosphate + Erythrose 4-phosphate  (chloroplast)
   Genes: ATSus_1_2G44210

6. D-Fructose 6-phosphate:D-glyceraldehyde-3-phosphate glycolaldehyde transferase (reversible), EC 2.2.1.1
   2 H+, proton + Xylulose 5-phosphate + Erythrose 4-phosphate + 0.173354 prot_G00853 → D-Fructose 6-phosphate + Glyceraldehyde 3-phosphate  (chloroplast)
   Genes: ATSus_1_3G56090

7. D-Fructose 6-phosphate:D-glyceraldehyde-3-phosphate glycolaldehyde transferase, EC 2.2.1.1
   D-Fructose 6-phosphate + Glyceraldehyde 3-phosphate + 0.173354 prot_G00853 → 2 H+, proton + Xylulose 5-phosphate + Erythrose 4-phosphate  (chloroplast)
   Genes: ATSus_1_3G56090

8. sedoheptulose-7-phosphate:D-glyceraldehyde-3-phosphate glyceronetransferase, EC 2.2.1.2
   2 H+, proton + Glyceraldehyde 3-phosphate + Sedoheptulose 7-phosphate + 0.850897 prot_G01241 → D-Fructose 6-phosphate + Erythrose 4-phosphate  (chloroplast)
   Genes: ATSus_1_5G21180

9. sedoheptulose-7-phosphate:D-glyceraldehyde-3-phosphate glyceronetransferase (reversible), EC 2.2.1.2
   D-Fructose 6-phosphate + Erythrose 4-phosphate + 0.496039 prot_G01241 → 2 H+, proton + Glyceraldehyde 3-phosphate + Sedoheptulose 7-phosphate  (chloroplast)
   Genes: ATSus_1_5G21180

10. D-Ribulose-5-phosphate 3-epimerase (reversible), EC 5.1.3.1
   Xylulose 5-phosphate + 0.000975235 prot_G01267 → Ribulose 5-phosphate  (chloroplast)
   Genes: ATSus_1_5G60010

11. D-Ribulose-5-phosphate 3-epimerase, EC 5.1.3.1
   Ribulose 5-phosphate + 0.000975235 prot_G01267 → Xylulose 5-phosphate  (chloroplast)
   Genes: ATSus_1_5G60010

12. RuBisCO, EC 4.1.1.39
   H2O, water + Ribulose 1,5-bisphosphate + CO2, carbon dioxide + 1.14905 prot_G00096 + 3.0458 prot_G01639 → 2 H+, proton + 2 3-Phosphoglycerate + rubisco carboxylation/oxygenation constraint  (chloroplast)
   Genes: ATSus_1_CG10230 and ATSus_1_1G59450

13. D-phosphoglycerate 2,3-phosphomutase (reversible), EC 5.4.2.11, 5.4.2.12
   3-Phosphoglycerate + 0.0163868 prot_G00107 → 2-Phosphoglycerate  (chloroplast)
   Genes: ATSus_1_1G30610

14. 2-phospho-D-glycerate hydro-lyase (phosphoenolpyruvate-forming), EC 4.2.1.11
   2-Phosphoglycerate + 0.0517645 prot_G00308 → H2O, water + Phosphoenolpyruvate  (chloroplast)
   Genes: ATSus_1_1G65900

15. 2-phospho-D-glycerate hydro-lyase (phosphoenolpyruvate-forming) (reversible), EC 4.2.1.11
   H2O, water + Phosphoenolpyruvate + 0.349452 prot_G00308 → 2-Phosphoglycerate  (chloroplast)
   Genes: ATSus_1_1G65900

16. D-phosphoglycerate 2,3-phosphomutase, EC 5.4.2.11, 5.4.2.12
   2-Phosphoglycerate + 0.00271406 prot_G00107 → 3-Phosphoglycerate  (chloroplast)
   Genes: ATSus_1_1G30610

17. D-phosphoglycerate 2,3-phosphomutase (reversible), EC 5.4.2.11, 5.4.2.12
   3-Phosphoglycerate + 0.016358 prot_G00202 → 2-Phosphoglycerate  (chloroplast)
   Genes: ATSus_1_1G69800

18. D-phosphoglycerate 2,3-phosphomutase, EC 5.4.2.11, 5.4.2.12
   2-Phosphoglycerate + 0.00270929 prot_G00202 → 3-Phosphoglycerate  (chloroplast)
   Genes: ATSus_1_1G69800

19. RuBisCO, EC 4.1.1.39
   H2O, water + Ribulose 1,5-bisphosphate + CO2, carbon dioxide + 1.14905 prot_G00096 + 3.0458 prot_G01578 → 2 H+, proton + 2 3-Phosphoglycerate + rubisco carboxylation/oxygenation constraint  (chloroplast)
   Genes: ATSus_1_CG10320 and ATSus_1_1G59450

20. RuBisCO, EC 4.1.1.39
   H2O, water + Ribulose 1,5-bisphosphate + CO2, carbon dioxide + 1.15244 prot_G01400 + 3.0458 prot_G01639 → 2 H+, proton + 2 3-Phosphoglycerate + rubisco carboxylation/oxygenation constraint  (chloroplast)
   Genes: ATSus_1_CG10230 and ATSus_1_5G37940

21. RuBisCO, EC 4.1.1.39
   H2O, water + Ribulose 1,5-bisphosphate + CO2, carbon dioxide + 1.15461 prot_G01255 + 3.0458 prot_G01639 → 2 H+, proton + 2 3-Phosphoglycerate + rubisco carboxylation/oxygenation constraint  (chloroplast)
   Genes: ATSus_1_CG10230 and ATSus_1_5G37950

22. RuBisCO, EC 4.1.1.39
   H2O, water + Ribulose 1,5-bisphosphate + CO2, carbon dioxide + 1.14932 prot_G01570 + 3.0458 prot_G01639 → 2 H+, proton + 2 3-Phosphoglycerate + rubisco carboxylation/oxygenation constraint  (chloroplast)
   Genes: ATSus_1_CG10230 and ATSus_1_5G37960

23. RuBisCO, EC 4.1.1.39
   H2O, water + Ribulose 1,5-bisphosphate + CO2, carbon dioxide + 1.15244 prot_G01400 + 3.0458 prot_G01578 → 2 H+, proton + 2 3-Phosphoglycerate + rubisco carboxylation/oxygenation constraint  (chloroplast)
   Genes: ATSus_1_CG10320 and ATSus_1_5G37940

24. RuBisCO, EC 4.1.1.39
   H2O, water + Ribulose 1,5-bisphosphate + CO2, carbon dioxide + 1.15461 prot_G01255 + 3.0458 prot_G01578 → 2 H+, proton + 2 3-Phosphoglycerate + rubisco carboxylation/oxygenation constraint  (chloroplast)
   Genes: ATSus_1_CG10320 and ATSus_1_5G37950

25. RuBisCO, EC 4.1.1.39
   H2O, water + Ribulose 1,5-bisphosphate + CO2, carbon dioxide + 1.14932 prot_G01570 + 3.0458 prot_G01578 → 2 H+, proton + 2 3-Phosphoglycerate + rubisco carboxylation/oxygenation constraint  (chloroplast)
   Genes: ATSus_1_CG10320 and ATSus_1_5G37960

Genes: ATSus_1_1G39000, ATSus_1_3G32190, ATSus_1_5G51710, ATSus_1_1G65900, ATSus_1_2G44210, ATSus_1_3G56090, ATSus_1_1G30610, ATSus_1_1G69800, ATSus_1_5G60010, ATSus_1_5G21180, ATSus_1_CG10230, ATSus_1_1G59450, ATSus_1_CG10320, ATSus_1_5G37940, ATSus_1_5G37950, ATSus_1_5G37960, ATSus_1_1G38620